One subsystem of 1380767.3 (emmamglass/PATHGENN), a genome-scale metabolic model of Campylobacter jejuni subsp. jejuni 00-2426: 16 reactions and 14 genes.
The model file names no subsystems; reactions are grouped by the subsystem or pathway that their identifiers have in BiGG, VMH, KEGG or MetaCyc, so a group may be only a fragment of its pathway.
Identifiers like cji:CJSA_0815 are KEGG genes, often of other species, which seem to stand in for this genome's matching genes.

- L-Glutamine + Chorismate <=> L-Glutamate + ADC in the cytosol. Aminodeoxychorismate Synthase (EC 2.6.1.85), encoded by cji:CJSA_0815 or cji:CJSA_0816.
- Dihydropteroate + ATP + L-Glutamate => Dihydrofolate + ADP + Phosphate + H+ in the cytosol. 7,8-dihydrofolate synthetase (EC 6.3.2.12, 6.3.2.17), encoded by cjej:N564_01055.
- ADC => ABEE + Pyruvate + H+ in the cytosol. Aminodeoxychorismate Lyase (EC 4.1.3.38), encoded by cji:CJSA_0816.
- 2-Amino-4-hydroxy-6-hydroxymethyl-7-8-dihydropteridinediphosphate + ABEE => PPi + Dihydropteroate in the cytosol. (2-amino-4-hydroxy-7,8-dihydropteridin-6-yl)methyl-diphosphate:4-aminobenzoate 2-amino-4-hydroxydihydropteridine-6-methenyltransferase (EC 2.5.1.15), encoded by cje:Cj0585.
- ABEE + 6-hydroxymethyl dihydropterin <=> H2O + Dihydropteroate in the cytosol. 2-Amino-4-hydroxy-6-hydroxymethyl-7,8-dihydropteridine:4- (EC 2.5.1.15), encoded by cje:Cj0585.
- H2O + GTP => 8-amino-2,12,12-trihydroxy-4,4a,5a,6,9,10,11,11a,12,12a-decahydro-[1,3,2]dioxaphosphinino[4',5':5,6]pyrano[3,2-g]pteridine 2-oxide + PPi + H+ in the cytosol. Molybdenum Cofactor Biosynthesis Protein 1 (EC 4.1.99.18), encoded by cjn:ICDCCJ07001_158 or bgl:bglu_2g06740.
- H2O + GTP => Formamidopyrimidine nucleoside triphosphate + H+ in the cytosol. Gtp 8,9-Hydrolase (EC 3.5.4.16), encoded by cje:Cj0705 or wsu:WS2117 or cje:Cj0194.
- H2O + Formamidopyrimidine nucleoside triphosphate <=> 2,5-Diaminopyrimidine nucleoside triphosphate + Formate + H+ in the cytosol. Formamidopyrimidine Nucleoside Triphosphate Amidohydrolase (EC 3.5.4.16), encoded by cje:Cj0705 or wsu:WS2117 or cje:Cj0194.
- 2,5-Diaminopyrimidine nucleoside triphosphate <=> 2,5-Diamino-6-(5'-triphosphoryl-3',4'-trihydroxy-2'-oxopentyl)- amino-4-oxopyrimidine in the cytosol. 2,5-Diaminopyrimidine Nucleoside Triphosphate Mutase (EC 3.5.4.16), encoded by cje:Cj0705 or wsu:WS2117 or cje:Cj0194.
- 2,5-Diamino-6-(5'-triphosphoryl-3',4'-trihydroxy-2'-oxopentyl)- amino-4-oxopyrimidine => H2O + 7,8-Dihydroneopterin 3'-triphosphate in the cytosol. 2-Amino-4-Hydroxy-6-(Erythro-1,2,3-Trihydroxypropyl) Dihydropteridine Triphosphate Hydrolase (EC 3.5.4.16), encoded by cje:Cj0705 or wsu:WS2117 or cje:Cj0194.
- 7,8-Dihydroneopterin 3'-triphosphate + 3 H2O => Dihydroneopterin + 3 Phosphate + 2 H+ in the cytosol. 2-Amino-4-Hydroxy-6-(Erythro-1,2,3-Trihydroxypropyl) Dihydropteridine Triphosphate Phosphohydrolase (Alkaline Optimum) (EC 3.1.3.1), encoded by llm:llmg_1854.
- Dihydroneopterin <=> 6-hydroxymethyl dihydropterin + Glycolaldehyde in the cytosol. Dihydroneopterin Aldolase (EC 4.1.2.25), encoded by cje:Cj0356c.
- ATP + 6-hydroxymethyl dihydropterin <=> AMP + 2 H+ + 2-Amino-4-hydroxy-6-hydroxymethyl-7-8-dihydropteridinediphosphate in the cytosol. 2-amino-4-hydroxy-6-hydroxymethyldihydropteridine diphosphokinase (EC 2.7.6.3), encoded by cje:Cj0065c.
- 7,8-Dihydroneopterin 3'-triphosphate <=> Triphosphate + 6-Pyruvoyltetrahydropterin in the cytosol. 2-Amino-4-Hydroxy-6-(Erythro-1,2,3-Trihydroxypropyl) Dihydropteridine Triphosphate Lyase (EC 4.2.3.12), encoded by cje:Cj0159c.
- H2O + 7,8-Dihydroneopterin 3'-triphosphate <=> 2-amino-4-oxo-3,4,5,6,7,8-hexahydropteridine-6-carboxylate + H+ + Acetaldehyde + Triphosphate in the cytosol. 7,8-Dihydroneopterin 3'-Triphosphate Acetaldehyde-Lyase (6-Carboxy-5,6,7,8-Tetrahydropterin And Triphosphate-Forming) (EC 4.1.2.50), encoded by cje:Cj0159c.
- 2-amino-4-oxo-4,7-dihydro-3H-pyrrolo[2,3-d]pyrimidine-5-carboxylate + ATP + NH3 => 7-Cyano-7-deazaguanine + H2O + ADP + Phosphate + H+ in the cytosol. 7-carboxy-7-carbaguanine:ammonia ligase (ADP-forming) (EC 6.3.4.20), encoded by cjp:A911_00075.

Subsystem: Folate biosynthesis